Macromolecule biosynthesis in Bacillus anthracis str. 'Ames Ancestor' (part 6 of 12)
Subsystem of Bacillus_anthracis_str._'Ames_Ancestor'_SEED_model (yw595/SEED), a genome-scale metabolic model of Bacillus anthracis str. 'Ames Ancestor'. It holds 3 reactions and 124 genes.

(continued) peg.5598 and peg.3954 and peg.2303 and peg.3958 and peg.403 and peg.404 and peg.4449 and peg.4739 and peg.4740 and peg.4741 and peg.4622 and peg.4624) or (peg.603 and peg.604 and peg.605 and peg.381 and peg.409 and peg.410 and peg.393 and peg.413 and peg.414 and peg.415 and peg.416 and peg.417 and peg.418 and peg.419 and peg.420 and peg.421 and peg.422 and peg.423 and peg.424 and peg.425 and peg.426 and peg.427 and peg.428 and peg.429 and peg.430 and peg.431 and peg.4754 and peg.4755 and peg.5465 and peg.2502 and peg.3426 and peg.4919 and peg.3942 and peg.4491 and peg.4843 and peg.367 and peg.3980 and peg.5617 and peg.438 and peg.439 and peg.440 and peg.442 and peg.3972 and peg.4036 and peg.319 and peg.432 and peg.433 and peg.676 and peg.5601 and peg.5603 and peg.2309 and peg.341 and peg.4583 and peg.4584 and peg.4569 and peg.391 and peg.4637 and peg.446 and peg.447 and peg.402 and peg.3923 and peg.4504 and peg.4840 and peg.5598 and peg.3954 and peg.2303 and peg.3958 and peg.403 and peg.404 and peg.4449 and peg.4739 and peg.4740 and peg.4741 and peg.4622 and peg.4624) or (peg.603 and peg.604 and peg.605 and peg.381 and peg.409 and peg.410 and peg.393 and peg.413 and peg.414 and peg.415 and peg.416 and peg.417 and peg.418 and peg.419 and peg.420 and peg.421 and peg.422 and peg.423 and peg.424 and peg.425 and peg.426 and peg.427 and peg.428 and peg.429 and peg.430 and peg.431 and peg.4754 and peg.4755 and peg.5465 and peg.4757 and peg.3426 and peg.4919 and peg.3942 and peg.4491 and peg.4843 and peg.367 and peg.3980 and peg.5617 and peg.438 and peg.439 and peg.440 and peg.442 and peg.3972 and peg.4036 and peg.319 and peg.432 and peg.433 and peg.676 and peg.5601 and peg.5603 and peg.2309 and peg.341 and peg.4583 and peg.4584 and peg.4569 and peg.391 and peg.4637 and peg.446 and peg.447 and peg.402 and peg.3923 and peg.4504 and peg.4840 and peg.5598 and peg.3954 and peg.2303 and peg.3958 and peg.403 and peg.404 and peg.4449 and peg.4739 and peg.4740 and peg.4741 and peg.4622 and peg.4624) or (peg.603 and peg.604 and peg.605 and peg.381 and peg.409 and peg.410 and peg.393 and peg.413 and peg.414 and peg.415 and peg.416 and peg.417 and peg.418 and peg.419 and peg.420 and peg.421 and peg.422 and peg.423 and peg.424 and peg.425 and peg.426 and peg.427 and peg.428 and peg.429 and peg.430 and peg.431 and peg.4754 and peg.4755 and peg.5465 and peg.2502 and peg.1401 and peg.4919 and peg.3942 and peg.4491 and peg.5224 and peg.367 and peg.3980 and peg.5617 and peg.438 and peg.439 and peg.440 and peg.442 and peg.3972 and peg.4036 and peg.319 and peg.432 and peg.433 and peg.676 and peg.5601 and peg.5603 and peg.2309 and peg.341 and peg.4583 and peg.4584 and peg.4569 and peg.391 and peg.4637 and peg.446 and peg.447 and peg.402 and peg.3923 and peg.4504 and peg.4840 and peg.5598 and peg.3954 and peg.2303 and peg.3958 and peg.403 and peg.404 and peg.4449 and peg.4739 and peg.4740 and peg.4741 and peg.4622 and peg.4624) or (peg.603 and peg.604 and peg.605 and peg.381 and peg.409 and peg.410 and peg.393 and peg.413 and peg.414 and peg.415 and peg.416 and peg.417 and peg.418 and peg.419 and peg.420 and peg.421 and peg.422 and peg.423 and peg.424 and peg.425 and peg.426 and peg.427 and peg.428 and peg.429 and peg.430 and peg.431 and peg.4754 and peg.4755 and peg.5465 and peg.4757 and peg.1401 and peg.4919 and peg.3942 and peg.4491 and peg.5224 and peg.367 and peg.3980 and peg.5617 and peg.438 and peg.439 and peg.440 and peg.442 and peg.3972 and peg.4036 and peg.319 and peg.432 and peg.433 and peg.676 and peg.5601 and peg.5603 and peg.2309 and peg.341 and peg.4583 and peg.4584 and peg.4569 and peg.391 and peg.4637 and peg.446 and peg.447 and peg.402 and peg.3923 and peg.4504 and peg.4840 and peg.5598 and peg.3954 and peg.2303 and peg.3958 and peg.403 and peg.404 and peg.4449 and peg.4739 and peg.4740 and peg.4741 and peg.4622 and peg.4624) or (peg.603 and peg.604 and peg.605 and peg.381 and peg.409 and peg.410 and peg.393 and peg.413 and peg.414 and peg.415 and peg.416 and peg.417 and peg.418 and peg.419 and peg.420 and peg.421 and peg.422 and peg.423 and peg.424 and peg.425 and peg.426 and peg.427 and peg.428 and peg.429 and peg.430 and peg.431 and peg.4754 and peg.4755 and peg.5465 and peg.2502 and peg.3426 and peg.4919 and peg.3942 and peg.4491 and peg.5224 and peg.367 and peg.3980 and peg.5617 and peg.438 and peg.439 and peg.440 and peg.442 and peg.3972 and peg.4036 and peg.319 and peg.432 and peg.433 and peg.676 and peg.5601 and peg.5603 and peg.2309 and peg.341 and peg.4583 and peg.4584 and peg.4569 and peg.391 and peg.4637 and peg.446 and peg.447 and peg.402 and peg.3923 and peg.4504 and peg.4840 and peg.5598 and peg.3954 and peg.2303 and peg.3958 and peg.403 and peg.404 and peg.4449 and peg.4739 and peg.4740 and peg.4741 and peg.4622 and peg.4624) or (peg.603 and peg.604 and peg.605 and peg.381 and peg.409 and peg.410 and peg.393 and peg.413 and peg.414 and peg.415 and peg.416 and peg.417 and peg.418 and peg.419 and peg.420 and peg.421 and peg.422 and peg.423 and peg.424 and peg.425 and peg.426 and peg.427 and peg.428 and peg.429 and peg.430 and peg.431 and peg.4754 and peg.4755 and peg.5465 and peg.4757 and peg.3426 and peg.4919 and peg.3942 and peg.4491 and peg.5224 and peg.367 and peg.3980 and peg.5617 and peg.438 and peg.439 and peg.440 and peg.442 and peg.3972 and peg.4036 and peg.319 and peg.432 and peg.433 and peg.676 and peg.5601 and peg.5603 and peg.2309 and peg.341 and peg.4583 and peg.4584 and peg.4569 and peg.391 and peg.4637 and peg.446 and peg.447 and peg.402 and peg.3923 and peg.4504 and peg.4840 and peg.5598 and peg.3954 and peg.2303 and peg.3958 and peg.403 and peg.404 and peg.4449 and peg.4739 and peg.4740 and peg.4741 and peg.4622 and peg.4624) or (peg.603 and peg.604 and peg.605 and peg.381 and peg.409 and peg.410 and peg.393 and peg.413 and peg.414 and peg.415 and peg.416 and peg.417 and peg.418 and peg.419 and peg.420 and peg.421 and peg.422 and peg.423 and peg.424 and peg.425 and peg.426 and peg.427 and peg.428 and peg.429 and peg.430 and peg.431 and peg.4754 and peg.4755 and peg.5465 and peg.2502 and peg.1401 and peg.4919 and peg.3942 and peg.4491 and peg.4843 and peg.367 and peg.3980 and peg.5617 and peg.438 and peg.439 and peg.440 and peg.442 and peg.3972 and peg.4036 and peg.319 and peg.432 and peg.433 and peg.3934 and peg.5601 and peg.5603 and peg.2309 and peg.341 and peg.4583 and peg.4584 and peg.4569 and peg.391 and peg.4637 and peg.446 and peg.447 and peg.402 and peg.3923 and peg.4504 and peg.4840 and peg.5598 and peg.3954 and peg.2303 and peg.3958 and peg.403 and peg.404 and peg.4449 and peg.4739 and peg.4740 and peg.4741 and peg.4622 and peg.4624) or (peg.603 and peg.604 and peg.605 and peg.381 and peg.409 and peg.410 and peg.393 and peg.413 and peg.414 and peg.415 and peg.416 and peg.417 and peg.418 and peg.419 and peg.420 and peg.421 and peg.422 and peg.423 and peg.424 and peg.425 and peg.426 and peg.427 and peg.428 and peg.429 and peg.430 and peg.431 and peg.4754 and peg.4755 and peg.5465 and peg.4757 and peg.1401 and peg.4919 and peg.3942 and peg.4491 and peg.4843 and peg.367 and peg.3980 and peg.5617 and peg.438 and peg.439 and peg.440 and peg.442 and peg.3972 and peg.4036 and peg.319 and peg.432 and peg.433 and peg.3934 and peg.5601 and peg.5603 and peg.2309 and peg.341 and peg.4583 and peg.4584 and peg.4569 and peg.391 and peg.4637 and peg.446 and peg.447 and peg.402 and peg.3923 and peg.4504 and peg.4840 and peg.5598 and peg.3954 and peg.2303 and peg.3958 and peg.403 and peg.404 and peg.4449 and peg.4739 and peg.4740 and peg.4741 and peg.4622 and peg.4624) or (peg.603 and peg.604 and peg.605 and peg.381 and peg.409 and peg.410 and peg.393 and peg.413 and peg.414 and peg.415 and peg.416 and peg.417 and peg.418 and peg.419 and peg.420 and peg.421 and peg.422 and peg.423 and peg.424 and peg.425 and peg.426 and peg.427 and peg.428 and peg.429 and peg.430 and peg.431 and peg.4754 and peg.4755 and peg.5465 and peg.2502 and peg.3426 and peg.4919 and peg.3942 and peg.4491 and peg.4843 and peg.367 and peg.3980 and peg.5617 and peg.438 and peg.439 and peg.440 and peg.442 and peg.3972 and peg.4036 and peg.319 and peg.432 and peg.433 and peg.3934 and peg.5601 and peg.5603 and peg.2309 and peg.341 and peg.4583 and peg.4584 and peg.4569 and peg.391 and peg.4637 and peg.446 and peg.447 and peg.402 and peg.3923 and peg.4504 and peg.4840 and peg.5598 and peg.3954 and peg.2303 and peg.3958 and peg.403 and peg.404 and peg.4449 and peg.4739 and peg.4740 and peg.4741 and peg.4622 and peg.4624) or (peg.603 and peg.604 and peg.605 and peg.381 and peg.409 and peg.410 and peg.393 and peg.413 and peg.414 and peg.415 and peg.416 and peg.417 and peg.418 and peg.419 and peg.420 and peg.421 and peg.422 and peg.423 and peg.424 and peg.425 and peg.426 and peg.427 and peg.428 and peg.429 and peg.430 and peg.431 and peg.4754 and peg.4755 and peg.5465 and peg.4757 and peg.3426 and peg.4919 and peg.3942 and peg.4491 and peg.4843 and peg.367 and peg.3980 and peg.5617 and peg.438 and peg.439 and peg.440 and peg.442 and peg.3972 and peg.4036 and peg.319 and peg.432 and peg.433 and peg.3934 and peg.5601 and peg.5603 and peg.2309 and peg.341 and peg.4583 and peg.4584 and peg.4569 and peg.391 and peg.4637 and peg.446 and peg.447 and peg.402 and peg.3923 and peg.4504 and peg.4840 and peg.5598 and peg.3954 and peg.2303 and peg.3958 and peg.403 and peg.404 and peg.4449 and peg.4739 and peg.4740 and peg.4741 and peg.4622 and peg.4624) or (peg.603 and peg.604 and peg.605 and peg.381 and peg.409 and peg.410 and peg.393 and peg.413 and peg.414 and peg.415 and peg.416 and peg.417 and peg.418 and peg.419 and peg.420 and peg.421 and peg.422 and peg.423 and peg.424 and peg.425 and peg.426 and peg.427 and peg.428 and peg.429 and peg.430 and peg.431 and peg.4754 and peg.4755 and peg.5465 and peg.2502 and peg.1401 and peg.4919 and peg.3942 and peg.4491 and peg.5224 and peg.367 and peg.3980 and peg.5617 and peg.438 and peg.439 and peg.440 and peg.442 and peg.3972 and peg.4036 and peg.319 and peg.432 and peg.433 and peg.3934 and peg.5601 and peg.5603 and peg.2309 and peg.341 and peg.4583 and peg.4584 and peg.4569 and peg.391 and peg.4637 and peg.446 and peg.447 and peg.402 and peg.3923 and peg.4504 and peg.4840 and peg.5598 and peg.3954 and peg.2303 and peg.3958 and peg.403 and peg.404 and peg.4449 and peg.4739 and peg.4740 and peg.4741 and peg.4622 and peg.4624) or (peg.603 and peg.604 and peg.605 and peg.381 and peg.409 and peg.410 and peg.393 and peg.413 and peg.414 and peg.415 and peg.416 and peg.417 and peg.418 and peg.419 and peg.420 and peg.421 and peg.422 and peg.423 and peg.424 and peg.425 and peg.426 and peg.427 and peg.428 and peg.429 and peg.430 and peg.431 and peg.4754 and peg.4755 and peg.5465 and peg.4757 and peg.1401 and peg.4919 and peg.3942 and peg.4491 and peg.5224 and peg.367 and peg.3980 and peg.5617 and peg.438 and peg.439 and peg.440 and peg.442 and peg.3972 and peg.4036 and peg.319 and peg.432 and peg.433 and peg.3934 and peg.5601 and peg.5603 and peg.2309 and peg.341 and peg.4583 and peg.4584 and peg.4569 and peg.391 and peg.4637 and peg.446 and peg.447 and peg.402 and peg.3923 and peg.4504 and peg.4840 and peg.5598 and peg.3954 and peg.2303 and peg.3958 and peg.403 and peg.404 and peg.4449 and peg.4739 and peg.4740 and peg.4741 and peg.4622 and peg.4624) or (peg.603 and peg.604 and peg.605 and peg.381 and peg.409 and peg.410 and peg.393 and peg.413 and peg.414 and peg.415 and peg.416 and peg.417 and peg.418 and peg.419 and peg.420 and peg.421 and peg.422 and peg.423 and peg.424 and peg.425 and peg.426 and peg.427 and peg.428 and peg.429 and peg.430 and peg.431 and peg.4754 and peg.4755 and peg.5465 and peg.2502 and peg.3426 and peg.4919 and peg.3942 and peg.4491 and peg.5224 and peg.367 and peg.3980 and peg.5617 and peg.438 and peg.439 and peg.440 and peg.442 and peg.3972 and peg.4036 and peg.319 and peg.432 and peg.433 and peg.3934 and peg.5601 and peg.5603 and peg.2309 and peg.341 and peg.4583 and peg.4584 and peg.4569 and peg.391 and peg.4637 and peg.446 and peg.447 and peg.402 and peg.3923 and peg.4504 and peg.4840 and peg.5598 and peg.3954 and peg.2303 and peg.3958 and peg.403 and peg.404 and peg.4449 and peg.4739 and peg.4740 and peg.4741 and peg.4622 and peg.4624) or (peg.603 and peg.604 and peg.605 and peg.381 and peg.409 and peg.410 and peg.393 and peg.413 and peg.414 and peg.415 and peg.416 and peg.417 and peg.418 and peg.419 and peg.420 and peg.421 and peg.422 and peg.423 and peg.424 and peg.425 and peg.426 and peg.427 and peg.428 and peg.429 and peg.430 and peg.431 and peg.4754 and peg.4755 and peg.5465 and peg.4757 and peg.3426 and peg.4919 and peg.3942 and peg.4491 and peg.5224 and peg.367 and peg.3980 and peg.5617 and peg.438 and peg.439 and peg.440 and peg.442 and peg.3972 and peg.4036 and peg.319 and peg.432 and peg.433 and peg.3934 and peg.5601 and peg.5603 and peg.2309 and peg.341 and peg.4583 and peg.4584 and peg.4569 and peg.391 and peg.4637 and peg.446 and peg.447 and peg.402 and peg.3923 and peg.4504 and peg.4840 and peg.5598 and peg.3954 and peg.2303 and peg.3958 and peg.403 and peg.404 and peg.4449 and peg.4739 and peg.4740 and peg.4741 and peg.4622 and peg.4624) or (peg.603 and peg.604 and peg.605 and peg.381 and peg.409 and peg.410 and peg.393 and peg.413 and peg.414 and peg.415 and peg.416 and peg.417 and peg.418 and peg.419 and peg.420 and peg.421 and peg.422 and peg.423 and peg.424 and peg.425 and peg.426 and peg.427 and peg.428 and peg.429 and peg.430 and peg.431 and peg.4754 and peg.4755 and peg.5465 and peg.2502 and peg.1401 and peg.4919 and peg.3942 and peg.4491 and peg.4843 and peg.367 and peg.3980 and peg.5617 and peg.438 and peg.439 and peg.440 and peg.442 and peg.3972 and peg.4036 and peg.319 and peg.432 and peg.433 and peg.676 and peg.5601 and peg.5603 and peg.4008 and peg.341 and peg.4583 and peg.4584 and peg.4569 and peg.391 and peg.4637 and peg.446 and peg.447 and peg.402 and peg.3923 and peg.4504 and peg.4840 and peg.5598 and peg.3954 and peg.2303 and peg.3958 and peg.403 and peg.404 and peg.4449 and peg.4739 and peg.4740 and peg.4741 and peg.4622 and peg.4624) or (peg.603 and peg.604 and peg.605 and peg.381 and peg.409 and peg.410 and peg.393 and peg.413 and peg.414 and peg.415 and peg.416 and peg.417 and peg.418 and peg.419 and peg.420 and peg.421 and peg.422 and peg.423 and peg.424 and peg.425 and peg.426 and peg.427 and peg.428 and peg.429 and peg.430 and peg.431 and peg.4754 and peg.4755 and peg.5465 and peg.4757 and peg.1401 and peg.4919 and peg.3942 and peg.4491 and peg.4843 and peg.367 and peg.3980 and peg.5617 and peg.438 and peg.439 and peg.440 and peg.442 and peg.3972 and peg.4036 and peg.319 and peg.432 and peg.433 and peg.676 and peg.5601 and peg.5603 and peg.4008 and peg.341 and peg.4583 and peg.4584 and peg.4569 and peg.391 and peg.4637 and peg.446 and peg.447 and peg.402 and peg.3923 and peg.4504 and peg.4840 and peg.5598 and peg.3954 and peg.2303 and peg.3958 and peg.403 and peg.404 and peg.4449 and peg.4739 and peg.4740 and peg.4741 and peg.4622 and peg.4624) or (peg.603 and peg.604 and peg.605 and peg.381 and peg.409 and peg.410 and peg.393 and peg.413 and peg.414 and peg.415 and peg.416 and peg.417 and peg.418 and peg.419 and peg.420 and peg.421 and peg.422 and peg.423 and peg.424 and peg.425 and peg.426 and peg.427 and peg.428 and peg.429 and peg.430 and peg.431 and peg.4754 and peg.4755 and peg.5465 and peg.2502 and peg.3426 and peg.4919 and peg.3942 and peg.4491 and peg.4843 and peg.367 and peg.3980 and peg.5617 and peg.438 and peg.439 and peg.440 and peg.442 and peg.3972 and peg.4036 and peg.319 and peg.432 and peg.433 and peg.676 and peg.5601 and peg.5603 and peg.4008 and peg.341 and peg.4583 and peg.4584 and peg.4569 and peg.391 and peg.4637 and peg.446 and peg.447 and peg.402 and peg.3923 and peg.4504 and peg.4840 and peg.5598 and peg.3954 and peg.2303 and peg.3958 and peg.403 and peg.404 and peg.4449 and peg.4739 and peg.4740 and peg.4741 and peg.4622 and peg.4624) or (peg.603 and peg.604 and peg.605 and peg.381 and peg.409 and peg.410 and peg.393 and peg.413 and peg.414 and peg.415 and peg.416 and peg.417 and peg.418 and peg.419 and peg.420 and peg.421 and peg.422 and peg.423 and peg.424 and peg.425 and peg.426 and peg.427 and peg.428 and peg.429 and peg.430 and peg.431 and peg.4754 and peg.4755 and peg.5465 and peg.4757 and peg.3426 and peg.4919 and peg.3942 and peg.4491 and peg.4843 and peg.367 and peg.3980 and peg.5617 and peg.438 and peg.439 and peg.440 and peg.442 and peg.3972 and peg.4036 and peg.319 and peg.432 and peg.433 and peg.676 and peg.5601 and peg.5603 and peg.4008 and peg.341 and peg.4583 and peg.4584 and peg.4569 and peg.391 and peg.4637 and peg.446 and peg.447 and peg.402 and peg.3923 and peg.4504 and peg.4840 and peg.5598 and peg.3954 and peg.2303 and peg.3958 and peg.403 and peg.404 and peg.4449 and peg.4739 and peg.4740 and peg.4741 and peg.4622 and peg.4624) or (peg.603 and peg.604 and peg.605 and peg.381 and peg.409 and peg.410 and peg.393 and peg.413 and peg.414 and peg.415 and peg.416 and peg.417 and peg.418 and peg.419 and peg.420 and peg.421 and peg.422 and peg.423 and peg.424 and peg.425 and peg.426 and peg.427 and peg.428 and peg.429 and peg.430 and peg.431 and peg.4754 and peg.4755 and peg.5465 and peg.2502 and peg.1401 and peg.4919 and peg.3942 and peg.4491 and peg.5224 and peg.367 and peg.3980 and peg.5617 and peg.438 and peg.439 and peg.440 and peg.442 and peg.3972 and peg.4036 and peg.319 and peg.432 and peg.433 and peg.676 and peg.5601 and peg.5603 and peg.4008 and peg.341 and peg.4583 and peg.4584 and peg.4569 and peg.391 and peg.4637 and peg.446 and peg.447 and peg.402 and peg.3923 and peg.4504 and peg.4840 and peg.5598 and peg.3954 and peg.2303 and peg.3958 and peg.403 and peg.404 and peg.4449 and peg.4739 and peg.4740 and peg.4741 and peg.4622 and peg.4624) or (peg.603 and peg.604 and peg.605 and peg.381 and peg.409 and peg.410 and peg.393 and peg.413 and peg.414 and peg.415 and peg.416 and peg.417 and peg.418 and peg.419 and peg.420 and peg.421 and peg.422 and peg.423 and peg.424 and peg.425 and peg.426 and peg.427 and peg.428 and peg.429 and peg.430 and peg.431 and peg.4754 and peg.4755 and peg.5465 and peg.4757 and peg.1401 and peg.4919 and peg.3942 and peg.4491 and peg.5224 and peg.367 and peg.3980 and peg.5617 and peg.438 and peg.439 and peg.440 and peg.442 and peg.3972 and peg.4036 and peg.319 and peg.432 and peg.433 and peg.676 and peg.5601 and peg.5603 and peg.4008 and peg.341 and peg.4583 and peg.4584 and peg.4569 and peg.391 and peg.4637 and peg.446 and peg.447 and peg.402 and peg.3923 and peg.4504 and peg.4840 and peg.5598 and peg.3954 and peg.2303 and peg.3958 and peg.403 and peg.404 and peg.4449 and peg.4739 and peg.4740 and peg.4741 and peg.4622 and peg.4624) or (peg.603 and peg.604 and peg.605 and peg.381 and peg.409 and peg.410 and peg.393 and peg.413 and peg.414 and peg.415 and peg.416 and peg.417 and peg.418 and peg.419 and peg.420 and peg.421 and peg.422 and peg.423 and peg.424 and peg.425 and peg.426 and peg.427 and peg.428 and peg.429 and peg.430 and peg.431 and peg.4754 and peg.4755 and peg.5465 and peg.2502 and peg.3426 and peg.4919 and peg.3942 and peg.4491 and peg.5224 and peg.367 and peg.3980 and peg.5617 and peg.438 and peg.439 and peg.440 and peg.442 and peg.3972 and peg.4036 and peg.319 and peg.432 and peg.433 and peg.676 and peg.5601 and peg.5603 and peg.4008 and peg.341 and peg.4583 and peg.4584 and peg.4569 and peg.391 and peg.4637 and peg.446 and peg.447 and peg.402 and peg.3923 and peg.4504 and peg.4840 and peg.5598 and peg.3954 and peg.2303 and peg.3958 and peg.403 and peg.404 and peg.4449 and peg.4739 and peg.4740 and peg.4741 and peg.4622 and peg.4624) or (peg.603 and peg.604 and peg.605 and peg.381 and peg.409 and peg.410 and peg.393 and peg.413 and peg.414 and peg.415 and peg.416 and peg.417 and peg.418 and peg.419 and peg.420 and peg.421 and peg.422 and peg.423 and peg.424 and peg.425 and peg.426 and peg.427 and peg.428 and peg.429 and peg.430 and peg.431 and peg.4754 and peg.4755 and peg.5465 and peg.4757 and peg.3426 and peg.4919 and peg.3942 and peg.4491 and peg.5224 and peg.367 and peg.3980 and peg.5617 and peg.438 and peg.439 and peg.440 and peg.442 and peg.3972 and peg.4036 and peg.319 and peg.432 and peg.433 and peg.676 and peg.5601 and peg.5603 and peg.4008 and peg.341 and peg.4583 and peg.4584 and peg.4569 and peg.391 and peg.4637 and peg.446 and peg.447 and peg.402 and peg.3923 and peg.4504 and peg.4840 and peg.5598 and peg.3954 and peg.2303 and peg.3958 and peg.403 and peg.404 and peg.4449 and peg.4739 and peg.4740 and peg.4741 and peg.4622 and peg.4624) or (peg.603 and peg.604 and peg.605 and peg.381 and peg.409 and peg.410 and peg.393 and peg.413 and peg.414 and peg.415 and peg.416 and peg.417 and peg.418 and peg.419 and peg.420 and peg.421 and peg.422 and peg.423 and peg.424 and peg.425 and peg.426 and peg.427 and peg.428 and peg.429 and peg.430 and peg.431 and peg.4754 and peg.4755 and peg.5465 and peg.2502 and peg.1401 and peg.4919 and peg.3942 and peg.4491 and peg.4843 and peg.367 and peg.3980 and peg.5617 and peg.438 and peg.439 and peg.440 and peg.442 and peg.3972 and peg.4036 and peg.319 and peg.432 and peg.433 and peg.3934 and peg.5601 and peg.5603 and peg.4008 and peg.341 and peg.4583 and peg.4584 and peg.4569 and peg.391 and peg.4637 and peg.446 and peg.447 and peg.402 and peg.3923 and peg.4504 and peg.4840 and peg.5598 and peg.3954 and peg.2303 and peg.3958 and peg.403 and peg.404 and peg.4449 and peg.4739 and peg.4740 and peg.4741 and peg.4622 and peg.4624) or (peg.603 and peg.604 and peg.605 and peg.381 and peg.409 and peg.410 and peg.393 and peg.413 and peg.414 and peg.415 and peg.416 and peg.417 and peg.418 and peg.419 and peg.420 and peg.421 and peg.422 and peg.423 and peg.424 and peg.425 and peg.426 and peg.427 and peg.428 and peg.429 and peg.430 and peg.431 and peg.4754 and peg.4755 and peg.5465 and peg.4757 and peg.1401 and peg.4919 and peg.3942 and peg.4491 and peg.4843 and peg.367 and peg.3980 and peg.5617 and peg.438 and peg.439 and peg.440 and peg.442 and peg.3972 and peg.4036 and peg.319 and peg.432 and peg.433 and peg.3934 and peg.5601 and peg.5603 and peg.4008 and peg.341 and peg.4583 and peg.4584 and peg.4569 and peg.391 and peg.4637 and peg.446 and peg.447 and peg.402 and peg.3923 and peg.4504 and peg.4840 and peg.5598 and peg.3954 and peg.2303 and peg.3958 and peg.403 and peg.404 and peg.4449 and peg.4739 and peg.4740 and peg.4741 and peg.4622 and peg.4624) or (peg.603 and peg.604 and peg.605 and peg.381 and peg.409 and peg.410 and peg.393 and peg.413 and peg.414 and peg.415 and peg.416 and peg.417 and peg.418 and peg.419 and peg.420 and peg.421 and peg.422 and peg.423 and peg.424 and peg.425 and peg.426 and peg.427 and peg.428 and peg.429 and peg.430 and peg.431 and peg.4754 and peg.4755 and peg.5465 and peg.2502 and peg.3426 and peg.4919 and peg.3942 and peg.4491 and peg.4843 and peg.367 and peg.3980 and peg.5617 and peg.438 and peg.439 and peg.440 and peg.442 and peg.3972 and peg.4036 and peg.319 and peg.432 and peg.433 and peg.3934 and peg.5601 and peg.5603 and peg.4008 and peg.341 and peg.4583 and peg.4584 and peg.4569 and peg.391 and peg.4637 and peg.446 and peg.447 and peg.402 and peg.3923 and peg.4504 and peg.4840 and peg.5598 and peg.3954 and peg.2303 and peg.3958 and peg.403 and peg.404 and peg.4449 and peg.4739 and peg.4740 and peg.4741 and peg.4622 and peg.4624) or (peg.603 and peg.604 and peg.605 and peg.381 and peg.409 and peg.410 and peg.393 and peg.413 and peg.414 and peg.415 and peg.416 and peg.417 and peg.418 and peg.419 and peg.420 and peg.421 and peg.422 and peg.423 and peg.424 and peg.425 and peg.426 and peg.427 and peg.428 and peg.429 and peg.430 and peg.431 and peg.4754 and peg.4755 and peg.5465 and peg.4757 and peg.3426 and peg.4919 and peg.3942 and peg.4491 and peg.4843 and peg.367 and peg.3980 and peg.5617 and peg.438 and peg.439 and peg.440 and peg.442 and peg.3972 and peg.4036 and peg.319 and peg.432 and peg.433 and peg.3934 and peg.5601 and peg.5603 and peg.4008 and peg.341 and peg.4583 and peg.4584 and peg.4569 and peg.391 and peg.4637 and peg.446 and peg.447 and peg.402 and peg.3923 and peg.4504 and peg.4840 and peg.5598 and peg.3954 and peg.2303 and peg.3958 and peg.403 and peg.404 and peg.4449 and peg.4739 and peg.4740 and peg.4741 and peg.4622 and peg.4624) or (peg.603 and peg.604 and peg.605 and peg.381 and peg.409 and peg.410 and peg.393 and peg.413 and peg.414 and peg.415 and peg.416 and peg.417 and peg.418 and peg.419 and peg.420 and peg.421 and peg.422 and peg.423 and peg.424 and peg.425 and peg.426 and peg.427 and peg.428 and peg.429 and peg.430 and peg.431 and peg.4754 and peg.4755 and peg.5465 and peg.2502 and peg.1401 and peg.4919 and peg.3942 and peg.4491 and peg.5224 and peg.367 and peg.3980 and peg.5617 and peg.438 and peg.439 and peg.440 and peg.442 and peg.3972 and peg.4036 and peg.319 and peg.432 and peg.433 and peg.3934 and peg.5601 and peg.5603 and peg.4008 and peg.341 and peg.4583 and peg.4584 and peg.4569 and peg.391 and peg.4637 and peg.446 and peg.447 and peg.402 and peg.3923 and peg.4504 and peg.4840 and peg.5598 and peg.3954 and peg.2303 and peg.3958 and peg.403 and peg.404 and peg.4449 and peg.4739 and peg.4740 and peg.4741 and peg.4622 and peg.4624) or (peg.603 and peg.604 and peg.605 and peg.381 and peg.409 and peg.410 and peg.393 and peg.413 and peg.414 and peg.415 and peg.416 and peg.417 and peg.418 and peg.419 and peg.420 and peg.421 and peg.422 and peg.423 and peg.424 and peg.425 and peg.426 and peg.427 and peg.428 and peg.429 and peg.430 and peg.431 and peg.4754 and peg.4755 and peg.5465 and peg.4757 and peg.1401 and peg.4919 and peg.3942 and peg.4491 and peg.5224 and peg.367 and peg.3980 and peg.5617 and peg.438 and peg.439 and peg.440 and peg.442 and peg.3972 and peg.4036 and peg.319 and peg.432 and peg.433 and peg.3934 and peg.5601 and peg.5603 and peg.4008 and peg.341 and peg.4583 and peg.4584 and peg.4569 and peg.391 and peg.4637 and peg.446 and peg.447 and peg.402 and peg.3923 and peg.4504 and peg.4840 and peg.5598 and peg.3954 and peg.2303 and peg.3958 and peg.403 and peg.404 and peg.4449 and peg.4739 and peg.4740 and peg.4741 and peg.4622 and peg.4624) or (peg.603 and peg.604 and peg.605 and peg.381 and peg.409 and peg.410 and peg.393 and peg.413 and peg.414 and peg.415 and peg.416 and peg.417 and peg.418 and peg.419 and peg.420 and peg.421 and peg.422 and peg.423 and peg.424 and peg.425 and peg.426 and peg.427 and peg.428 and peg.429 and peg.430 and peg.431 and peg.4754 and peg.4755 and peg.5465 and peg.2502 and peg.3426 and peg.4919 and peg.3942 and peg.4491 and peg.5224 and peg.367 and peg.3980 and peg.5617 and peg.438 and peg.439 and peg.440 and peg.442 and peg.3972 and peg.4036 and peg.319 and peg.432 and peg.433 and peg.3934 and peg.5601 and peg.5603 and peg.4008 and peg.341 and peg.4583 and peg.4584 and peg.4569 and peg.391 and peg.4637 and peg.446 and peg.447 and peg.402 and peg.3923 and peg.4504 and peg.4840 and peg.5598 and peg.3954 and peg.2303 and peg.3958 and peg.403 and peg.404 and peg.4449 and peg.4739 and peg.4740 and peg.4741 and peg.4622 and peg.4624) or (peg.603 and peg.604 and peg.605 and peg.381 and peg.409 and peg.410 and peg.393 and peg.413 and peg.414 and peg.415 and peg.416 and peg.417 and peg.418 and peg.419 and peg.420 and peg.421 and peg.422 and peg.423 and peg.424 and peg.425 and peg.426 and peg.427 and peg.428 and peg.429 and peg.430 and peg.431 and peg.4754 and peg.4755 and peg.5465 and peg.4757 and peg.3426 and peg.4919 and peg.3942 and peg.4491 and peg.5224 and peg.367 and peg.3980 and peg.5617 and peg.438 and peg.439 and peg.440 and peg.442 and peg.3972 and peg.4036 and peg.319 and peg.432 and peg.433 and peg.3934 and peg.5601 and peg.5603 and peg.4008 and peg.341 and peg.4583 and peg.4584 and peg.4569 and peg.391 and peg.4637 and peg.446 and peg.447 and peg.402 and peg.3923 and peg.4504 and peg.4840 and peg.5598 and peg.3954 and peg.2303 and peg.3958 and peg.403 and peg.404 and peg.4449 and peg.4739 and peg.4740 and peg.4741 and peg.4622 and peg.4624) or (peg.603 and peg.604 and peg.605 and peg.381 and peg.409 and peg.410 and peg.393 and peg.413 and peg.414 and peg.415 and peg.416 and peg.417 and peg.418 and peg.419 and peg.420 and peg.421 and peg.422 and peg.423 and peg.424 and peg.425 and peg.426 and peg.427 and peg.428 and peg.429 and peg.430 and peg.431 and peg.4754 and peg.4755 and peg.5465 and peg.2502 and peg.1401 and peg.4919 and peg.3942 and peg.4491 and peg.4843 and peg.367 and peg.3980 and peg.5617 and peg.438 and peg.439 and peg.440 and peg.442 and peg.3972 and peg.4036 and peg.319 and peg.432 and peg.433 and peg.676 and peg.5601 and peg.5603 and peg.2309 and peg.341 and peg.2313 and peg.4569 and peg.391 and peg.4637 and peg.446 and peg.447 and peg.402 and peg.3923 and peg.4504 and peg.4840 and peg.5598 and peg.3954 and peg.5497 and peg.3958 and peg.403 and peg.404 and peg.4449 and peg.4739 and peg.4740 and peg.4741 and peg.4622 and peg.4624) or (peg.603 and peg.604 and peg.605 and peg.381 and peg.409 and peg.410 and peg.393 and peg.413 and peg.414 and peg.415 and peg.416 and peg.417 and peg.418 and peg.419 and peg.420 and peg.421 and peg.422 and peg.423 and peg.424 and peg.425 and peg.426 and peg.427 and peg.428 and peg.429 and peg.430 and peg.431 and peg.4754 and peg.4755 and peg.5465 and peg.4757 and peg.1401 and peg.4919 and peg.3942 and peg.4491 and peg.4843 and peg.367 and peg.3980 and peg.5617 and peg.438 and peg.439 and peg.440 and peg.442 and peg.3972 and peg.4036 and peg.319 and peg.432 and peg.433 and peg.676 and peg.5601 and peg.5603 and peg.2309 and peg.341 and peg.2313 and peg.4569 and peg.391 and peg.4637 and peg.446 and peg.447 and peg.402 and peg.3923 and peg.4504 and peg.4840 and peg.5598 and peg.3954 and peg.5497 and peg.3958 and peg.403 and peg.404 and peg.4449 and peg.4739 and